Alanine and Aspartate Metabolism in Homo sapiens
Subsystem of Empty model structure (qLSLab/integrate), a genome-scale metabolic model of Homo sapiens. It holds 6 reactions and 8 genes.
The model file names no subsystems; reactions are grouped by the subsystem or pathway that their identifiers have in BiGG, VMH, KEGG or MetaCyc, so a group may be only a fragment of its pathway.

1. mGOT, EC 2.6.1.1
   glutamatem + OAAm → AKGm + aspartatem  (mitochondrium)
   Genes: GOT2

2. cGOT, EC 2.6.1.1
   AKGc + aspartatec ⇌ glutamatec + OAAc  (cytosol)
   Genes: GOT1

3. GPT, EC 2.6.1.2
   glutamatec + pyruvatec ⇌ AKGc + alaninec  (cytosol)
   Genes: GPT2 or GPT

4. FH3, EC 4.3.1.1
   aspartatec → fumaratec + NH3c  (cytosol)
   Genes: FH

5. ASNS, EC 6.3.5.4
   aspartatec + ATPc + glutaminec + H2Oc → AMPc + asparaginec + glutamatec + Hc + Ppic  (cytosol)
   Genes: ASNS

6. ASRGL1, EC 3.5.1.1, 3.5.1.38, 3.5.5.4
   asparaginec + H2Oc → aspartatec + NH3c  (cytosol)
   Genes: ASRGL1 or ASPG

Genes: GOT1, GOT2, FH, ASNS, ASRGL1, ASPG, GPT2, GPT